Transport reactions in Homo sapiens (part 3 of 9)
Subsystem of model_modified (SysBioChalmers/EnzymeConstrained_humanModels), a genome-scale metabolic model of Homo sapiens. It holds 1826 reactions and 349 genes.

reaction | equation | compartment | EC | gene rule | PMID
HMR_6290 | H+ [cytosol] + isocitrate [cytosol] + succinate [mitochondria] => H+ [mitochondria] + isocitrate [mitochondria] + succinate [cytosol] | several | - | SLC25A1 | 14598172
HMR_6297 | isocitrate [mitochondria] + PEP [cytosol] <=> isocitrate [cytosol] + PEP [mitochondria] | several | - | SLC25A1 | 14598172
HMR_6291 | H+ [cytosol] + isocitrate [cytosol] + malate [mitochondria] => H+ [mitochondria] + isocitrate [mitochondria] + malate [cytosol] | several | - | SLC25A1 | 14598172
Mitochondrial Carrier (Mc) Tcdb:2.A.29.7.2 | isocitrate [mitochondria] + malate [cytosol] <=> isocitrate [cytosol] + malate [mitochondria] | several | - | SLC25A1 | 14598172, 16919238, 17173541, 18406340, 8132483
HMR_6292 | H+ [cytosol] + isocitrate [cytosol] + oxalate [mitochondria] => H+ [mitochondria] + isocitrate [mitochondria] + oxalate [cytosol] | several | - | SLC25A1 | 14598172
Mitochondrial Carrier (Mc) Tcdb:2.A.29.7.2 | isocitrate [mitochondria] + oxalate [cytosol] <=> isocitrate [cytosol] + oxalate [mitochondria] | several | - | SLC25A1 | 14598172, 16919238, 17173541, 18406340, 8132483
HMR_6986 | isocitrate [cytosol] <=> isocitrate [peroxisome] | several | - | - | -
HMR_0713 | AKG [cytosol] + isocitrate [peroxisome] => AKG [peroxisome] + isocitrate [cytosol] | several | - | HIF1A | 16919238, 14598172, 18406340, 8132483, 17173541
HMR_4865 | malate [mitochondria] + Pi [cytosol] <=> malate [cytosol] + Pi [mitochondria] | several | - | SLC25A10 | 14598172, 10585886, 4424886, 4441366, 5099217, 8329439
HMR_4867 | malate [cytosol] + sulfate [mitochondria] <=> malate [mitochondria] + sulfate [cytosol] | several | - | SLC25A10 | 14598172, 10585886, 4424886, 4441366, 5099217, 8329439
HMR_4868 | malate [cytosol] + sulfite [mitochondria] <=> malate [mitochondria] + sulfite [cytosol] | several | - | SLC25A10 | 14598172, 10585886, 4424886, 4441366, 5099217, 8329439
HMR_6522 | malate [cytosol] + thiosulfate [mitochondria] <=> malate [mitochondria] + thiosulfate [cytosol] | several | - | SLC25A10 | -
HMR_4184 | 2 ferricytochrome C [mitochondria] + H2O [cytosol] + sulfite [cytosol] => 2 ferrocytochrome C [mitochondria] + 2 H+ [cytosol] + sulfate [cytosol] | several | 1.8.2.1 | SUOX | 17459792
HMR_4871 | malonate [cytosol] + sulfate [mitochondria] <=> malonate [mitochondria] + sulfate [cytosol] | several | - | SLC25A10 | 14598172, 10585886, 4424886, 4441366, 5099217, 8329439
HMR_4870 | malonate [mitochondria] + Pi [cytosol] <=> malonate [cytosol] + Pi [mitochondria] | several | - | SLC25A10 | 14598172, 10585886, 4424886, 4441366, 5099217, 8329439
HMR_4872 | malonate [cytosol] + sulfite [mitochondria] <=> malonate [mitochondria] + sulfite [cytosol] | several | - | SLC25A10 | 14598172, 10585886, 4424886, 4441366, 5099217, 8329439
Transport of Quinolinic Acid | sulfate [cytosol] + quinolinate [extracellular] <=> quinolinate [cytosol] + sulfate [extracellular] | several | - | SLC22A6 | -
HMR_9590 | 2 H+ [extracellular] + sulfate [extracellular] => 2 H+ [cytosol] + sulfate [cytosol] | several | - | SLC26A1 or SLC26A2 | -
HMR_5442 | ATP [cytosol] + GSH [cytosol] + H2O [cytosol] => ADP [cytosol] + GSH [extracellular] + Pi [cytosol] | several | - | ABCC5 | -
HMR_4940 | GSH [cytosol] + Pi [mitochondria] <=> GSH [mitochondria] + Pi [cytosol] | several | - | SLC25A10 | 15845418, 16600197, 9639574
ATP-Binding Cassette (ABC) Tcdb:3.A.1.208.15 | ATP [cytosol] + GSH [cytosol] + H2O [cytosol] => ADP [cytosol] + GSH [extracellular] + H+ [cytosol] + Pi [cytosol] | several | 2.3.1.86 | ABCC5 | 16858612
HMR_5016 | (R)-3-hydroxybutanoate [cytosol] + H+ [cytosol] => (R)-3-hydroxybutanoate [mitochondria] + H+ [mitochondria] | several | - | SLC16A1 | 12739169, 18305372
HMR_8075 | 2-hydroxybutyrate [extracellular] + H+ [extracellular] => 2-hydroxybutyrate [cytosol] + H+ [cytosol] | several | - | SLC16A7 or SLC16A3 or SLC16A1 | -
HMR_5432 | HCO3- [cytosol] + Na+ [cytosol] => HCO3- [extracellular] + Na+ [extracellular] | several | - | SLC4A7 | -
HMR_5448 | HCO3- [cytosol] + 2 Na+ [cytosol] => HCO3- [extracellular] + 2 Na+ [extracellular] | several | - | SLC4A4 | 14722772
HMR_6096 | HCO3- [cytosol] + thyroxine [extracellular] => HCO3- [extracellular] + thyroxine [cytosol] | several | - | SLCO4A1 | -
HMR_6055 | thyroxine [cytosol] <=> thyroxine [extracellular] | several | - | SLCO4A1 or SLC16A2 or SLCO3A1 | 12883891, 12856180, 11023036, 1554704, 18021224, 4553030, 793184, 8725559, 8781017, 12739169
HMR_6098 | HCO3- [cytosol] + triiodothyronine [extracellular] => HCO3- [extracellular] + triiodothyronine [cytosol] | several | - | SLCO4A1 | -
HMR_6056 | triiodothyronine [cytosol] <=> triiodothyronine [extracellular] | several | - | SLC16A2 | 12883891, 12856180, 11023036, 1554704, 18021224, 4553030, 793184, 8725559, 8781017, 12739169
HMR_6797 | triiodothyronine [cytosol] <=> triiodothyronine [endoplasmic reticulum] | several | - | - | -
HMR_6101 | HCO3- [cytosol] + prostaglandin E2 [extracellular] => HCO3- [extracellular] + prostaglandin E2 [cytosol] | several | - | SLCO4A1 or SLCO3A1 | -
HMR_8935 | ATP [cytosol] + H2O [cytosol] + prostaglandin E2 [cytosol] => ADP [cytosol] + Pi [cytosol] + prostaglandin E2 [extracellular] | several | - | ABCC4 | -
HMR_6246 | prostaglandin E2 [extracellular] => prostaglandin E2 [cytosol] | several | - | SLC22A3 or SLC22A1 or SLCO3A1 | 12883891, 12856180, 11023036, 1554704, 18021224, 4553030, 793184, 8725559, 8781017, 12739169
Prostaglandine E2 Transport (ATP-Dependent) | ATP [cytosol] + H2O [cytosol] + prostaglandin E2 [cytosol] => ADP [cytosol] + H+ [cytosol] + Pi [cytosol] + prostaglandin E2 [extracellular] | several | - | ABCC4 | 11447229, 12637526, 12835412
HMR_6129 | estrone 3-sulfate [extracellular] + HCO3- [cytosol] => estrone 3-sulfate [cytosol] + HCO3- [extracellular] | several | - | SLCO4A1 or SLCO3A1 | -
HMR_6532 | 2 chloride [extracellular] + HCO3- [cytosol] => 2 chloride [cytosol] + HCO3- [extracellular] | several | - | SLC4A8 or SLC26A6 | -
HMR_6534 | chloride [extracellular] + 2 HCO3- [cytosol] => chloride [cytosol] + 2 HCO3- [extracellular] | several | - | SLC26A2 | -
HMR_7651 | estradiol-17beta 3-glucuronide [extracellular] + HCO3- [cytosol] => estradiol-17beta 3-glucuronide [cytosol] + HCO3- [extracellular] | several | - | SLCO4A1 | -
HMR_7650 | ATP [cytosol] + estradiol-17beta 3-glucuronide [cytosol] + H2O [cytosol] => ADP [cytosol] + estradiol-17beta 3-glucuronide [extracellular] + Pi [cytosol] | several | - | ABCC4 | -
HMR_7649 | estradiol-17beta 3-glucuronide [cytosol] <=> estradiol-17beta 3-glucuronide [endoplasmic reticulum] | several | - | SLCO4A1 | -
17-Beta-D-Glucuronide Transport (ATP-Dependent) | ATP [cytosol] + estradiol-17beta 3-glucuronide [cytosol] + H2O [cytosol] => ADP [cytosol] + estradiol-17beta 3-glucuronide [extracellular] + H+ [cytosol] + Pi [cytosol] | several | - | ABCC4 | 11447229, 12637526, 12835412
HMR_8076 | 2 HCO3- [cytosol] + Na+ [cytosol] => 2 HCO3- [extracellular] + Na+ [extracellular] | several | - | SLC4A7 or SLC4A4 | -
HMR_8077 | 3 HCO3- [cytosol] + Na+ [cytosol] => 3 HCO3- [extracellular] + Na+ [extracellular] | several | - | SLC4A7 or SLC4A4 | -
Resistance-Nodulation-Cell Division (Rnd) Tcdb:2.A.60.1.14 | HCO3- [cytosol] + S-glutathionyl-2-4-dinitrobenzene [cytosol] + Chenodeoxycholate [extracellular] => HCO3- [extracellular] + S-glutathionyl-2-4-dinitrobenzene [extracellular] + Chenodeoxycholate [cytosol] | several | - | SLCO1A2 | 11076394, 11076396, 14579113
Facilitated Diffusion | Chenodeoxycholate [cytosol] <=> Chenodeoxycholate [endoplasmic reticulum] | several | - | - | 15975683
ABC Bile Acid Transporter | ATP [cytosol] + H2O [cytosol] + taurocholate [cytosol] => ADP [cytosol] + H+ [cytosol] + Pi [cytosol] + taurocholate [extracellular] | several | - | ABCC3 | 9738950, 9806540, 9813153
HMR_6526 | 2 chloride [extracellular] + Na+ [extracellular] + NH4+ [extracellular] => 2 chloride [cytosol] + Na+ [cytosol] + NH4+ [cytosol] | several | - | SLC12A2 | -
HMR_6527 | chloride [extracellular] + NH4+ [extracellular] => chloride [cytosol] + NH4+ [cytosol] | several | - | SLC12A7 or SLC12A4 or SLC12A6 | -
HMR_6533 | 2 chloride [extracellular] + hydroxide [cytosol] => 2 chloride [cytosol] + hydroxide [extracellular] | several | - | SLC26A6 | -
HMR_7682 | 5-formyl-THF [cytosol] + hydroxide [extracellular] <=> 5-formyl-THF [extracellular] + hydroxide [cytosol] | several | - | SLC19A1 | 9602167
5-Formyltetrahydrofolate Transport via Anion Exchange | 5-formyl-THF [extracellular] + H2O [cytosol] <=> 5-formyl-THF [cytosol] + H2O [extracellular] | several | - | SLC19A1 | 11375437, 14770311
HMR_7683 | 5-methyl-THF [cytosol] + hydroxide [extracellular] <=> 5-methyl-THF [extracellular] + hydroxide [cytosol] | several | - | SLC19A1 | 9602167
5-Methyltetrahydrofolate Transport via Anion Exchange | 5-methyl-THF [extracellular] + H2O [cytosol] <=> 5-methyl-THF [cytosol] + H2O [extracellular] | several | - | SLC19A1 | 11375437, 14770311
HMR_7684 | folate [cytosol] + hydroxide [extracellular] <=> folate [extracellular] + hydroxide [cytosol] | several | - | SLC19A1 | 9602167
Folate Transport via Anion Antiport | folate [extracellular] + H2O [cytosol] <=> folate [cytosol] + H2O [extracellular] | several | 3.1.3.11 | SLC19A1 | 11375437, 14770311
HMR_5006 | folate [cytosol] => folate [mitochondria] | several | - | - | 14739191, 14977409, 14998787, 16109384, 16171773, 16750224
Folate Transport by ABCa11 | ATP [cytosol] + folate [cytosol] + H2O [cytosol] => ADP [cytosol] + folate [extracellular] + H+ [cytosol] + Pi [cytosol] | several | - | ABCB4 or ABCC1 or ABCC5 or ABCG2 or ABCC4 | -
Transport of Folate | folate [extracellular] + H+ [extracellular] => folate [cytosol] + H+ [cytosol] | several | - | SLC46A1 | 19762432
HMR_7685 | hydroxide [extracellular] + THF [cytosol] <=> hydroxide [cytosol] + THF [extracellular] | several | - | SLC19A1 | 9602167
HMR_7686 | hydroxide [cytosol] + thiamin-P [extracellular] <=> hydroxide [extracellular] + thiamin-P [cytosol] | several | - | SLC19A1 | 9602167
HMR_7687 | 3 hydroxide [extracellular] + thiamin-PPP [cytosol] => 3 hydroxide [cytosol] + thiamin-PPP [extracellular] | several | - | SLC19A1 | 9602167
Hydroxyprogesterone Transport, Antiport | 20alpha-hydroxy-4-pregnen-3-one [extracellular] + hydroxide [cytosol] <=> 20alpha-hydroxy-4-pregnen-3-one [cytosol] + hydroxide [extracellular] | several | - | SLC19A1 | 17687501
Transport by Rfc into Extracellular Space | hydroxide [cytosol] + 5,10-methylene-THF [extracellular] <=> 5,10-methylene-THF [cytosol] + hydroxide [extracellular] | several | - | SLC19A1 | 12852262
Transport by ABCa11 into Extracellular Space | 5,10-methylene-THF [cytosol] + ATP [cytosol] + H2O [cytosol] => ADP [cytosol] + H+ [cytosol] + Pi [cytosol] + 5,10-methylene-THF [extracellular] | several | - | ABCB4 or ABCC1 or ABCC5 or ABCG2 or ABCC4 | 21568705
Transport by Pcet into Extracellular Space | H+ [extracellular] + 5,10-methylene-THF [extracellular] => 5,10-methylene-THF [cytosol] + H+ [cytosol] | several | - | SLC46A1 | 24653705, 23609145
Thiamine Monophosphate Transport in via Anion Antiport | H2O [cytosol] + thiamin-P [extracellular] <=> H2O [extracellular] + thiamin-P [cytosol] | several | - | SLC19A1 | 10542220, 14770311
Tetrahydrofolate Transport via Anion Antiport | H2O [cytosol] + THF [extracellular] <=> H2O [extracellular] + THF [cytosol] | several | - | SLC19A1 | 11375437, 14770311
HMR_9601 | beta-alanine [extracellular] + chloride [extracellular] + 2 Na+ [extracellular] => beta-alanine [cytosol] + chloride [cytosol] + 2 Na+ [cytosol] | several | - | SLC6A6 or SLC6A14 | -
HMR_4953 | beta-alanine [cytosol] <=> beta-alanine [mitochondria] | several | - | - | 10721894, 11787643, 12269802, 12504794, 16955229, 17401668, 18599538, 3132542, 487087, 551321, 6418146, 7731061, 8010975, 8382624, 8654117, 8899554, 911815, 917262
Chloride Transport via Hydroxide Antiport (2:1) | 2 chloride [extracellular] + H2O [cytosol] => 2 chloride [cytosol] + H2O [extracellular] | several | 2.7.3.2 | SLC26A6 | 12759755
Neurotransmitter:Sodium Symporter (Nss) Tcdb:2.A.22.3.3 | chloride [extracellular] + Na+ [extracellular] + taurine [extracellular] => chloride [cytosol] + Na+ [cytosol] + taurine [cytosol] | several | 2.3.1.86 | SLC6A6 | 12719981
Transport of Bile Acid, Sulfochenodeoxycholate, Active Transport | ATP [cytosol] + H2O [cytosol] + sulfochenodeoxycholate [cytosol] => ADP [cytosol] + H+ [cytosol] + Pi [cytosol] + sulfochenodeoxycholate [extracellular] | several | - | ABCC3 or ABCG2 or ABCC4 | 19498215
HMR_6392 | ATP [cytosol] + H2O [cytosol] + sulfotaurolithocholate [cytosol] => ADP [cytosol] + Pi [cytosol] + sulfotaurolithocholate [extracellular] | several | - | ABCC1 | 17404808
ATP-Binding Cassette (ABC) Tcdb:3.A.1.208.8 | ATP [cytosol] + H2O [cytosol] + sulfotaurolithocholate [cytosol] => ADP [cytosol] + H+ [cytosol] + Pi [cytosol] + sulfotaurolithocholate [extracellular] | several | - | ABCC1 | 17404808
Transport of Lithocholate, Active Transport | ATP [cytosol] + H2O [cytosol] + lithocholate [cytosol] => ADP [cytosol] + H+ [cytosol] + lithocholate [extracellular] + Pi [cytosol] | several | 6.3.2.11 | ABCC3 | 19498215
Transport of Lithocholate, Intracellular | lithocholate [endoplasmic reticulum] <=> lithocholate [cytosol] | several | - | - | -
HMR_6243 | serotonin [cytosol] <=> serotonin [extracellular] | several | - | SLC22A3 or SLC29A4 or SLC22A1 | 12883891
Serotonin Transport by Ent4 | H+ [extracellular] + serotonin [extracellular] <=> H+ [cytosol] + serotonin [cytosol] | several | - | SLC29A4 | -
HMR_5444 | ATP [cytosol] + H2O [cytosol] + S-glutathionyl-2-4-dinitrobenzene [cytosol] => ADP [cytosol] + Pi [cytosol] + S-glutathionyl-2-4-dinitrobenzene [extracellular] | several | - | ABCC5 | -
HMR_5445 | ATP [cytosol] + H2O [cytosol] + S-glutathionyl-ethacrynic acid [cytosol] => ADP [cytosol] + Pi [cytosol] + S-glutathionyl-ethacrynic acid [extracellular] | several | - | ABCC5 | -
HMR_5446 | ATP [cytosol] + H2O [cytosol] + urate [cytosol] => ADP [cytosol] + Pi [cytosol] + urate [extracellular] | several | - | ABCC4 | 16586096
HMR_5447 | aspartate [extracellular] + H+ [extracellular] + K+ [cytosol] + 3 Na+ [extracellular] => aspartate [cytosol] + H+ [cytosol] + K+ [extracellular] + 3 Na+ [cytosol] | several | - | SLC1A3 or SLC1A1 | 14530974
HMR_5451 | 2 Na+ [extracellular] + taurine [extracellular] => 2 Na+ [cytosol] + taurine [cytosol] | several | - | SLC6A6 | -
HMR_5996 | citrate [extracellular] + 3 Na+ [extracellular] => citrate [cytosol] + 3 Na+ [cytosol] | several | - | SLC7A6 | 12739168, 12915942
HMR_6059 | H+ [extracellular] + thiamin [extracellular] => H+ [cytosol] + thiamin [cytosol] | several | - | SLC19A2 | 14770311
Thiamine Transport in via Proton Antiport | H+ [cytosol] + thiamin [extracellular] <=> H+ [extracellular] + thiamin [cytosol] | several | - | SLC19A2 | -
HMR_6241 | noradrenaline [cytosol] <=> noradrenaline [extracellular] | several | - | SLC22A3 or SLC29A4 or SLC22A1 | 12883891
HMR_6247 | prostaglandin F2alpha [extracellular] => prostaglandin F2alpha [cytosol] | several | - | SLC22A3 or SLC22A1 | 12883891, 12856180, 11023036, 1554704, 18021224, 4553030, 793184, 8725559, 8781017, 12739169
HMR_6257 | reverse triiodthyronine [cytosol] <=> reverse triiodthyronine [extracellular] | several | - | SLCO4A1 | 12883891, 12856180, 11023036, 1554704, 18021224, 4553030, 793184, 8725559, 8781017, 12739169
HMR_6275 | ascorbate [extracellular] + 2 Na+ [extracellular] => ascorbate [cytosol] + 2 Na+ [cytosol] | several | - | SLC23A2 | 12845532
HMR_6366 | deoxyguanosine [cytosol] <=> deoxyguanosine [extracellular] | several | - | SLC29A1 or SLC29A2 | 12838422, 12006583, 14747464, 16595656, 17187757, 17279066, 7479738
HMR_6367 | deoxyadenosine [cytosol] <=> deoxyadenosine [extracellular] | several | - | SLC29A1 or SLC29A2 | 12838422, 12006583, 14747464, 16595656, 17187757, 17279066, 7479738
HMR_6368 | deoxycytidine [cytosol] <=> deoxycytidine [extracellular] | several | - | SLC29A1 or SLC29A2 | 12838422, 12006583, 14747464, 16595656, 17187757, 17279066, 7479738
HMR_6369 | deoxyinosine [cytosol] => deoxyinosine [extracellular] | several | - | SLC29A1 or SLC29A2 | 12838422, 12006583, 14747464, 16595656, 17187757, 17279066, 7479738
HMR_6406 | ATP [cytosol] + H2O [cytosol] + lipoic acid [extracellular] + 2 Na+ [extracellular] => ADP [cytosol] + lipoic acid [cytosol] + 2 Na+ [cytosol] + Pi [cytosol] | several | - | SLC5A6 | 16415531
HMR_6424 | alpha-tocotrienol [cytosol] <=> alpha-tocotrienol [extracellular] | several | - | - | -
HMR_6439 | gamma-tocotrienol [extracellular] => gamma-tocotrienol [cytosol] | several | - | - | -
HMR_6440 | gamma-tocotrienol [cytosol] <=> gamma-tocotrienol [endoplasmic reticulum] | several | - | - | -
HMR_6462 | gamma-tocopherol [cytosol] <=> gamma-tocopherol [extracellular] | several | - | - | -
HMR_6474 | alpha-tocopherol [cytosol] <=> alpha-tocopherol [extracellular] | several | - | NPC1L1 and SCARB1 | -
HMR_6512 | FAD [cytosol] <=> FAD [extracellular] | several | - | MTREX or PHPT1 or MTMR1 or PLPP1 or TRNT1 or MTMR2 or SGPP1 or MTMR6 or PLPP2 or PLPP3 or SGPP2 | 14977409, 17466261
HMR_6516 | hydrogen-cyanide [cytosol] <=> hydrogen-cyanide [extracellular] | several | - | - | -
HMR_7109 | benzo[a]pyrene [extracellular] => benzo[a]pyrene [cytosol] | several | - | - | -
HMR_7111 | naphthalene [extracellular] => naphthalene [cytosol] | several | - | - | -
HMR_7115 | trichloroethene [extracellular] => trichloroethene [cytosol] | several | - | - | -
HMR_7117 | bromobenzene [extracellular] => bromobenzene [cytosol] | several | - | - | -
HMR_7119 | 7,12-dimethylbenz[a]anthracene [extracellular] => 7,12-dimethylbenz[a]anthracene [cytosol] | several | - | - | -
HMR_7121 | 4-(n-nitrosomethylamino)-1-(3-pyridyl)-1-butanone [extracellular] => 4-(n-nitrosomethylamino)-1-(3-pyridyl)-1-butanone [cytosol] | several | - | - | -
HMR_7123 | 1-nitronaphthalene [extracellular] => 1-nitronaphthalene [cytosol] | several | - | - | -
HMR_7125 | 1,1-dichloroethylene [extracellular] => 1,1-dichloroethylene [cytosol] | several | - | - | -
HMR_7127 | 1,2-dibromoethane [extracellular] => 1,2-dibromoethane [cytosol] | several | - | - | -
HMR_7499 | chondroitin sulfate A (GalNAc4S-GlcA) proteoglycan [Golgi apparatus] => chondroitin sulfate A (GalNAc4S-GlcA) proteoglycan [extracellular] | several | - | SLC29A2 | -
HMR_7500 | chondroitin sulfate A (GalNAc4S-GlcA) proteoglycan [extracellular] => chondroitin sulfate A (GalNAc4S-GlcA) proteoglycan [lysosome] | several | - | - | -
HMR_7568 | UDP-glucuronate [cytosol] + UDP-N-acetylglucosamine [cytosol] => hyaluronan biosynthesis, precursor 1 [extracellular] + 2 UDP [cytosol] | several | 2.4.1.212 | HAS3 | -
HMR_7569 | hyaluronan biosynthesis, precursor 1 [extracellular] + UDP-glucuronate [cytosol] + UDP-N-acetylglucosamine [cytosol] => hyaluronate [extracellular] + 2 UDP [cytosol] | several | 2.4.1.212 | HAS3 | -
HMR_7570 | hyaluronate [extracellular] => hyaluronate [lysosome] | several | - | - | -
HMR_7633 | 2 ATP [cytosol] + 2 H2O [cytosol] + 3 histamine [cytosol] => 2 ADP [cytosol] + 3 histamine [extracellular] + 2 Pi [cytosol] | several | - | SLC18A2 | -
HMR_7634 | 3 5-hydroxy-L-tryptophan [cytosol] + 2 ATP [cytosol] + 2 H2O [cytosol] => 3 5-hydroxy-L-tryptophan [extracellular] + 2 ADP [cytosol] + 2 Pi [cytosol] | several | - | SLC18A2 | -
HMR_7635 | 3 adrenaline [cytosol] + 2 ATP [cytosol] + 2 H2O [cytosol] => 2 ADP [cytosol] + 3 adrenaline [extracellular] + 2 Pi [cytosol] | several | - | SLC18A2 | -
HMR_9192 | adrenaline [cytosol] <=> adrenaline [extracellular] | several | - | SLC29A4 or SLC22A1 | -
HMR_7637 | 2 ATP [cytosol] + 2 H2O [cytosol] + 3 noradrenaline [cytosol] => 2 ADP [cytosol] + 3 noradrenaline [extracellular] + 2 Pi [cytosol] | several | - | SLC18A2 | -
HMR_7645 | D-alanine [extracellular] + H+ [extracellular] => D-alanine [cytosol] + H+ [cytosol] | several | - | SLC36A1 | -
HMR_7646 | D-alanine [cytosol] => D-alanine [peroxisome] | several | - | SLC36A1 | -
HMR_7666 | biotin [extracellular] + H+ [extracellular] => biotin [cytosol] + H+ [cytosol] | several | - | SLC16A1 | -
HMR_7667 | ATP [cytosol] + biotin [extracellular] + H2O [cytosol] + 2 Na+ [extracellular] => ADP [cytosol] + biotin [cytosol] + 2 Na+ [cytosol] + Pi [cytosol] | several | - | SLC5A6 | -
HMR_7690 | PNP [cytosol] <=> PNP [extracellular] | several | - | - | -
HMR_7691 | ATP [cytosol] + cAMP [cytosol] + H2O [cytosol] => ADP [cytosol] + cAMP [extracellular] + Pi [cytosol] | several | - | ABCC5 or ABCC4 | -
HMR_7692 | ATP [cytosol] + cGMP [cytosol] + H2O [cytosol] => ADP [cytosol] + cGMP [extracellular] + Pi [cytosol] | several | - | ABCC5 or ABCC4 | -
HMR_7735 | heme [cytosol] <=> heme [extracellular] | several | - | SLC46A1 | 17129779
HMR_7896 | ethanolamine [cytosol] <=> ethanolamine [extracellular] | several | - | - | -
HMR 7898 | ITP [cytosol] <=> ITP [extracellular] | several | - | - | -
HMR 7900 | dITP [cytosol] <=> dITP [extracellular] | several | - | - | -
HMR_7904 | Na+ [extracellular] + selenate [extracellular] => Na+ [cytosol] + selenate [cytosol] | several | - | SLC13A1 | -
HMR_7964 | ATP [cytosol] + estrone-glucuronide [cytosol] + H2O [cytosol] => ADP [cytosol] + estrone-glucuronide [extracellular] + Pi [cytosol] | several | - | ABCC3 | -
HMR_7967 | androsterone-glucuronide [cytosol] + ATP [cytosol] + H2O [cytosol] => ADP [cytosol] + androsterone-glucuronide [extracellular] + Pi [cytosol] | several | - | ABCC1 | -
HMR_7982 | ATP [cytosol] + etiocholan-3alpha-ol-17-one 3-glucuronide [cytosol] + H2O [cytosol] => ADP [cytosol] + etiocholan-3alpha-ol-17-one 3-glucuronide [extracellular] + Pi [cytosol] | several | - | ABCC1 | -
HMR_7986 | 16-glucuronide-estriol [cytosol] + ATP [cytosol] + H2O [cytosol] => 16-glucuronide-estriol [extracellular] + ADP [cytosol] + Pi [cytosol] | several | - | ABCC1 | -
HMR_7990 | 5alpha-dihydrotestosterone-glucuronide [cytosol] + ATP [cytosol] + H2O [cytosol] => 5alpha-dihydrotestosterone-glucuronide [extracellular] + ADP [cytosol] + Pi [cytosol] | several | - | ABCC1 | -
HMR_7994 | vitamin D2 [cytosol] <=> vitamin D2 [extracellular] | several | - | - | -
HMR_8080 | 3,4-dihydroxyphenylethyleneglycol [cytosol] <=> 3,4-dihydroxyphenylethyleneglycol [extracellular] | several | - | - | -
HMR_8225 | acetyl-CoA [cytosol] <=> acetyl-CoA [Golgi apparatus] | several | - | SLC33A1 | -
HMR_8340 | L-arabinose [cytosol] <=> L-arabinose [extracellular] | several | - | - | -
HMR_8354 | 4-aminobutyrate [extracellular] + H+ [extracellular] => 4-aminobutyrate [cytosol] + H+ [cytosol] | several | - | SLC36A1 | -
HMR_4692 | 4-aminobutyrate [cytosol] <=> 4-aminobutyrate [mitochondria] | several | - | - | -
HMR 8374 | chitin-component [cytosol] <=> chitin-component [extracellular] | several | - | - | -
HMR 8567 | maltodecaose [cytosol] <=> maltodecaose [extracellular] | several | - | - | -
HMR_8586 | maltose [cytosol] <=> maltose [extracellular] | several | - | SLC2A3 | -
HMR_8612 | aquacob(III)alamin [extracellular] => aquacob(III)alamin [cytosol] | several | - | - | -
HMR_8633 | ATP [cytosol] + bilirubin-monoglucuronoside [cytosol] + H2O [cytosol] => ADP [cytosol] + bilirubin-monoglucuronoside [extracellular] + Pi [cytosol] | several | - | ABCC1 | -
HMR_8636 | cytosine [cytosol] <=> cytosine [extracellular] | several | - | SLC29A2 | -
HMR_8846 | dehydroascorbic acid [cytosol] <=> dehydroascorbic acid [extracellular] | several | - | SLC2A3 or SLC2A1 | -
HMR_8850 | ATP [cytosol] + H2O [cytosol] + testosterone glucuronide [cytosol] => ADP [cytosol] + Pi [cytosol] + testosterone glucuronide [extracellular] | several | - | ABCC1 | -
HMR_8865 | 16-hydroxyhexadecanoic acid [cytosol] <=> 16-hydroxyhexadecanoic acid [extracellular] | several | - | - | -
HMR_8867 | D-xylose [cytosol] <=> D-xylose [extracellular] | several | - | SLC2A3 | -
HMR_8869 | aflatoxin B1-exo-8,9-epoxide [cytosol] <=> aflatoxin B1-exo-8,9-epoxide [extracellular] | several | - | - | -
HMR_8925 | Na+ [extracellular] + NH3 [cytosol] => Na+ [cytosol] + NH3 [extracellular] | several | - | SLC9A1 | -
HMR_8930 | ATP [cytosol] + H2O [cytosol] + 2 Na+ [extracellular] + pantothenate [extracellular] => ADP [cytosol] + 2 Na+ [cytosol] + pantothenate [cytosol] + Pi [cytosol] | several | - | SLC5A6 | -
HMR_8931 | progesterone [cytosol] <=> progesterone [extracellular] | several | - | - | -
HMR_9173 | XTP [cytosol] <=> XTP [extracellular] | several | - | - | -
HMR 9178 | etiocholanolone [cytosol] <=> etiocholanolone [extracellular] | several | - | - | -
HMR_9183 | ADP-glucose [cytosol] <=> ADP-glucose [extracellular] | several | - | - | -
HMR 9184 | ADP-mannose [cytosol] <=> ADP-mannose [extracellular] | several | - | - | -
HMR 9185 | D-ribulose [cytosol] <=> D-ribulose [extracellular] | several | - | - | -
HMR 9188 | hyodeoxycholate [cytosol] <=> hyodeoxycholate [extracellular] | several | - | - | -
HMR_9607 | 2 Na+ [extracellular] + pantothenate [extracellular] => 2 Na+ [cytosol] + pantothenate [cytosol] | several | - | SLC5A6 | -
HMR 9608 | lipoic acid [extracellular] + 2 Na+ [extracellular] => lipoic acid [cytosol] + 2 Na+ [cytosol] | several | - | SLC5A6 | -
HMR 9609 | biotin [extracellular] + 2 Na+ [extracellular] => biotin [cytosol] + 2 Na+ [cytosol] | several | - | SLC5A6 | -
HMR_9618 | 1-methylnicotinamide [cytosol] <=> 1-methylnicotinamide [extracellular] | several | - | SLC22A1 | -
HMR_9650 | coproporphyrin III [cytosol] <=> coproporphyrin III [extracellular] | several | - | - | -
HMR_4312 | D-glucitol [cytosol] <=> D-glucitol [extracellular] | several | - | ARCN1 or COPE or COPA or COPB1 or COPG2 or COPG1 or COPB2 | -
HMR_0446 | glycerol [cytosol] <=> glycerol [mitochondria] | several | - | - | 9124577
HMR_0578 | acyl-CoA-CL pool [cytosol] => acyl-CoA-CL pool [mitochondria] | several | - | - | 1550861
HMR 0962 | 5(S)-HPETE [cytosol] <=> 5(S)-HPETE [mitochondria] | several | - | - | -
HMR_1187 | 5-oxo-(6E)-12-epi-LTB4 [cytosol] <=> 5-oxo-(6E)-12-epi-LTB4 [mitochondria] | several | - | - | -
HMR 1243 | 20-COOH-10,11-dihydro-LTB4 [cytosol] <=> 20-COOH-10,11-dihydro-LTB4 [mitochondria] | several | - | - | -
HMR_1925 | cholesterol-STAR [cytosol] <=> cholesterol-STAR [mitochondria] | several | - | - | -
HMR_1936 | pregnenolone [cytosol] <=> pregnenolone [mitochondria] | several | - | - | -
HMR_2116 | vitamin D3 [cytosol] + H+ [inner mitochondria] => H+ [mitochondria] + vitamin D3 [mitochondria] | several | - | FOSL1 | -
HMR_3762 | 2-methyl-3-oxopropanoate [cytosol] <=> 2-methyl-3-oxopropanoate [mitochondria] | several | - | - | -
HMR_3818 | L-glutamate 5-semialdehyde [cytosol] <=> L-glutamate 5-semialdehyde [mitochondria] | several | - | - | -
HMR 4266 | nicotinamide D-ribonucleotide [cytosol] <=> nicotinamide D-ribonucleotide [mitochondria] | several | - | - | -
HMR_4720 | pantetheine [cytosol] <=> pantetheine [mitochondria] | several | - | - | -
HMR_4729 | N-pantothenoylcysteine [cytosol] <=> N-pantothenoylcysteine [mitochondria] | several | - | - | -
HMR_4743 | 5-aminolevulinate [cytosol] <=> 5-aminolevulinate [mitochondria] | several | - | - | -
HMR_4754 | protoporphyrinogen IX [cytosol] => protoporphyrinogen IX [mitochondria] | several | - | ABCB6 | -
HMR 4756 | protoporphyrin [cytosol] <=> protoporphyrin [mitochondria] | several | - | ABCB6 | -
HMR_4760 | heme [cytosol] <=> heme [mitochondria] | several | - | ABCB6 | 17785948
HMR_4843 | GDP [cytosol] + GTP [mitochondria] <=> GDP [mitochondria] + GTP [cytosol] | several | - | ALDH1A3 | 11078702
HMR_4914 | CoA [cytosol] <=> CoA [mitochondria] | several | - | SLC25A16 | 14598172
HMR_4979 | thymine [cytosol] => thymine [mitochondria] | several | - | - | 12838422, 168203, 3728675, 8438778, 12006583, 14747464, 16595656, 17187757, 17279066, 6778226, 7479738, 7419607, 1260500
HMR_4997 | deoxyguanosine [cytosol] => deoxyguanosine [mitochondria] | several | - | SLC29A1 or SLC29A2 | 12006583, 16595656, 17187757, 3566277
HMR_5022 | NH4+ [cytosol] <=> NH4+ [mitochondria] | several | - | RHAG | -
HMR_5033 | thymidine [cytosol] <=> thymidine [mitochondria] | several | - | SLC29A1 | 12838422, 12006583, 14747464, 16595656, 17187757, 17279066, 7479738
HMR_5036 | guanosine [mitochondria] => guanosine [cytosol] | several | - | SLC29A1 | 12838422, 12006583, 14747464, 16595656, 17187757, 17279066, 7479738
HMR_5037 | guanosine [cytosol] <=> guanosine [extracellular] | several | - | SLC29A1 or SLC29A2 | 12838422, 12006583, 14747464, 16595656, 17187757, 17279066, 7479738
HMR_7729 | guanosine [cytosol] <=> guanosine [lysosome] | several | - | SLC29A3 | -
HMR_5043 | Pi [cytosol] + H+ [inner mitochondria] => H+ [mitochondria] + Pi [mitochondria] | several | - | SLC25A3 | 14598172, 18406340, 2670944, 8132483
HMR_5222 | mitoApo-[ACP] [cytosol] => mitoApo-[ACP] [mitochondria] | several | - | - | -
HMR_5225 | STAR [mitochondria] => STAR [cytosol] | several | - | - | -
HMR_5227 | apocytochrome-C [cytosol] <=> apocytochrome-C [mitochondria] | several | - | - | -
HMR_6328 | ADP [cytosol] + ATP [mitochondria] <=> ADP [mitochondria] + ATP [cytosol] | several | - | SLC25A5 or SLC25A4 or ENSG00000169100 | 1459, 18406340, 8132483, 14598172
HMR_6338 | ATP [mitochondria] + dATP [cytosol] => ATP [cytosol] + dATP [mitochondria] | several | - | SLC25A19 | 14598172
HMR_6339 | ATP [mitochondria] + dGTP [cytosol] => ATP [cytosol] + dGTP [mitochondria] | several | - | SLC25A19 | 14598172
HMR_6340 | ATP [mitochondria] + dUTP [cytosol] => ATP [cytosol] + dUTP [mitochondria] | several | - | SLC25A19 | 14598172
HMR_6341 | ADP [mitochondria] + dATP [cytosol] => ADP [cytosol] + dATP [mitochondria] | several | - | SLC25A19 | 14598172
HMR_6342 | ADP [mitochondria] + dGTP [cytosol] => ADP [cytosol] + dGTP [mitochondria] | several | - | SLC25A19 | 14598172
HMR_6343 | ADP [mitochondria] + dUTP [cytosol] => ADP [cytosol] + dUTP [mitochondria] | several | - | SLC25A19 | 14598172
HMR_6389 | Pi [mitochondria] + sn-glycerol-3-phosphate [cytosol] => Pi [cytosol] + sn-glycerol-3-phosphate [mitochondria] | several | - | SLC37A1 | 12811562
HMR_6431 | 13-carboxy-alpha-tocotrienol [cytosol] => 13-carboxy-alpha-tocotrienol [mitochondria] | several | - | - | -
HMR_6438 | 3-carboxy-alpha-chromanol [cytosol] <=> 3-carboxy-alpha-chromanol [mitochondria] | several | - | - | -
HMR_6446 | 13-carboxy-gamma-tocotrienol [cytosol] => 13-carboxy-gamma-tocotrienol [mitochondria] | several | - | - | -
HMR_6454 | gamma-carboxyethyl-hydroxychroman [mitochondria] => gamma-carboxyethyl-hydroxychroman [cytosol] | several | - | - | -
HMR_6469 | 13-carboxy-gamma-tocopherol [cytosol] => 13-carboxy-gamma-tocopherol [mitochondria] | several | - | - | -
HMR_6481 | 13-carboxy-alpha-tocopherol [cytosol] => 13-carboxy-alpha-tocopherol [mitochondria] | several | - | - | -
HMR_6902 | all-trans-decaprenyl-diphosphate [cytosol] <=> all-trans-decaprenyl-diphosphate [mitochondria] | several | - | - | -
HMR_7638 | H+ [inner mitochondria] => H+ [mitochondria] | several | - | SLC25A14 or UCP2 | -
HMR_7719 | uridine [cytosol] <=> uridine [mitochondria] | several | - | SLC29A1 | -
HMR 7757 | succinyl-CoA [cytosol] + H+ [inner mitochondria] => H+ [mitochondria] + succinyl-CoA [mitochondria] | several | - | DBI | -
HMR 7758 | choloyl-CoA [cytosol] + H+ [inner mitochondria] => choloyl-CoA [mitochondria] + H+ [mitochondria] | several | - | DBI | -
HMR_7769 | SAH [cytosol] + SAM [mitochondria] <=> SAH [mitochondria] + SAM [cytosol] | several | - | SLC25A26 | 14674884
HMR_7833 | ATP [mitochondria] + dTTP [cytosol] => ATP [cytosol] + dTTP [mitochondria] | several | - | SLC25A19 | -
HMR_7834 | ADP [mitochondria] + dTTP [cytosol] => ADP [cytosol] + dTTP [mitochondria] | several | - | SLC25A19 | -
HMR_7845 | ADP [mitochondria] + dCTP [cytosol] => ADP [cytosol] + dCTP [mitochondria] | several | - | SLC25A19 | -
HMR_7846 | ATP [mitochondria] + dCTP [cytosol] => ATP [cytosol] + dCTP [mitochondria] | several | - | SLC25A19 | -
HMR_7995 | vitamin D2 [cytosol] <=> vitamin D2 [mitochondria] | several | - | - | -
HMR_8089 | L-3-amino-isobutanoate [mitochondria] => L-3-amino-isobutanoate [cytosol] | several | - | ABAT | -
HMR_8356 | acetaldehyde [cytosol] <=> acetaldehyde [mitochondria] | several | - | - | -
HMR_8411 | O2- [cytosol] <=> O2- [mitochondria] | several | - | - | -
HMR_8438 | dimethylglycine [cytosol] <=> dimethylglycine [mitochondria] | several | - | - | -
HMR_8475 | deoxycytidine [cytosol] <=> deoxycytidine [mitochondria] | several | - | SLC29A1 or SLC29A2 | 12838422, 12006583, 14747464, 16595656, 17187757, 17279066, 7479738
HMR 8505 | lactaldehyde [cytosol] <=> lactaldehyde [mitochondria] | several | - | - | -
HMR 8510 | (R)-S-lactoylglutathione [cytosol] <=> (R)-S-lactoylglutathione [mitochondria] | several | - | - | -
HMR_8562 | indole-3-acetaldehyde [cytosol] <=> indole-3-acetaldehyde [mitochondria] | several | - | - | -
HMR_8614 | cob(II)alamin [cytosol] => cob(II)alamin [mitochondria] | several | - | ENSG00000151611 | -
HMR 8776 | hydroxypyruvate [cytosol] <=> hydroxypyruvate [mitochondria] | several | - | - | -
HMR_8785 | imidazole-4-acetaldehyde [cytosol] <=> imidazole-4-acetaldehyde [mitochondria] | several | - | - | -
HMR 1104 | leukotriene B4 [cytosol] <=> leukotriene B4 [peroxisome] | several | - | - | -
HMR_1188 | 5-oxo-(6E)-12-epi-LTB4 [cytosol] <=> 5-oxo-(6E)-12-epi-LTB4 [peroxisome] | several | - | - | -
HMR 1242 | 20-COOH-10,11-dihydro-LTB4 [cytosol] <=> 20-COOH-10,11-dihydro-LTB4 [peroxisome] | several | - | - | -
HMR_1286 | leukotriene E4 [cytosol] => leukotriene E4 [peroxisome] | several | - | - | -
HMR_1443 | (R)-mevalonate [cytosol] <=> (R)-mevalonate [peroxisome] | several | - | SLC16A1 | 17180682
HMR_2407 | (6Z,9Z,12Z,15Z,18Z)-tetracosapentaenoyl-CoA [cytosol] <=> (6Z,9Z,12Z,15Z,18Z)-tetracosapentaenoyl-CoA [peroxisome] | several | - | ABCD1 | -
HMR_2509 | (6Z,9Z,12Z,15Z,18Z,21Z)-tetracosahexaenoyl-CoA [cytosol] <=> (6Z,9Z,12Z,15Z,18Z,21Z)-tetracosahexaenoyl-CoA [peroxisome] | several | - | ABCD1 | -
HMR_3008 | ATP [cytosol] + H2O [cytosol] + propanoyl-CoA [cytosol] => ADP [cytosol] + Pi [cytosol] + propanoyl-CoA [peroxisome] | several | - | IDH3G or ABCD1 or SLC6A8 or SSR4 or BCAP31 or PLXNB3 or L1CAM | 18619829
HMR_3017 | (13Z)-eicosenoyl-CoA [cytosol] + ATP [cytosol] + H2O [cytosol] => (13Z)-eicosenoyl-CoA [peroxisome] + ADP [cytosol] + Pi [cytosol] | several | - | IDH3G or ABCD1 or SLC6A8 or SSR4 or BCAP31 or PLXNB3 or L1CAM | 18619829
HMR 3018 | tricosanoyl-CoA [cytosol] <=> tricosanoyl-CoA [peroxisome] | several | - | ABCD1 | -
HMR_3020 | (15Z)-tetracosenoyl-CoA [cytosol] => (15Z)-tetracosenoyl-CoA [peroxisome] | several | - | ABCD1 | -
HMR 3021 | 12,15,18,21-tetracosatetraenoyl-CoA [cytosol] <=> 12,15,18,21-tetracosatetraenoyl-CoA [peroxisome] | several | - | ABCD1 | -
HMR_3022 | hexacosanoyl-CoA [cytosol] <=> hexacosanoyl-CoA [peroxisome] | several | - | ABCD1 | 18757502
HMR 3023 | hexacosenoyl-CoA [cytosol] => hexacosenoyl-CoA [peroxisome] | several | - | ABCD1 | -
HMR_3024 | (9Z,12Z,15Z,18Z,21Z)-tetracosapentaenoyl-CoA [cytosol] <=> (9Z,12Z,15Z,18Z,21Z)-tetracosapentaenoyl-CoA [peroxisome] | several | - | ABCD1 | -
HMR_3025 | (9Z,12Z,15Z,18Z)-tetracosatetraenoyl-CoA [cytosol] <=> (9Z,12Z,15Z,18Z)-tetracosatetraenoyl-CoA [peroxisome] | several | - | ABCD1 | -
HMR_3473 | AMP [peroxisome] + ATP [cytosol] => AMP [cytosol] + ATP [peroxisome] | several | - | SLC25A17 | 16756494, 9874197, 12445829, 14598172, 18406340, 9759482
HMR_4393 | DHAP [cytosol] <=> DHAP [peroxisome] | several | - | - | 17045662
HMR_4908 | ADP [cytosol] + ATP [peroxisome] <=> ADP [peroxisome] + ATP [cytosol] | several | - | NME1-NME2 or NME3 or NME4 or NME5 or NME7 or AK9 or NME6 or NME1 or NME2 | 1459, 18406340, 8132483, 14598172
HMR_6928 | spermine [cytosol] <=> spermine [peroxisome] | several | - | - | -
HMR_7590 | acylglycerone-phosphate [cytosol] <=> acylglycerone-phosphate [peroxisome] | several | - | - | -
HMR_7596 | alkyl-glycerone-3-phosphate [cytosol] <=> alkyl-glycerone-3-phosphate [peroxisome] | several | - | - | -
HMR_8414 | O2- [cytosol] <=> O2- [peroxisome] | several | - | - | -
HMR_8756 | ethanol [cytosol] <=> ethanol [peroxisome] | several | - | - | -
HMR_4274 | deamido-NAD [cytosol] <=> deamido-NAD [nucleus] | several | - | - | -
HMR_4277 | NH3 [cytosol] <=> NH3 [nucleus] | several | - | - | -
HMR_4535 | CMP-N-acetylneuraminate [cytosol] <=> CMP-N-acetylneuraminate [nucleus] | several | - | SLC35A1 | -
HMR 6617 | thioredoxin [cytosol] <=> thioredoxin [nucleus] | several | - | - | -
HMR_7653 | 5-pp-inspP5 [cytosol] <=> 5-pp-inspP5 [nucleus] | several | - | - | -
HMR_7664 | biocytin [cytosol] <=> biocytin [nucleus] | several | - | - | -
HMR_7765 | SAM [cytosol] <=> SAM [nucleus] | several | - | - | -
HMR_7767 | SAH [cytosol] <=> SAH [nucleus] | several | - | - | -
HMR_7792 | GTP [cytosol] <=> GTP [nucleus] | several | - | - | -
HMR_7796 | UTP [cytosol] <=> UTP [nucleus] | several | - | (NUP160 and NUP133 and NUP37 and NUP98 and NUP107 and NUP43 and NUP85) or NUP50 or NUP188 or NUP93 or NUP88 or NUP155 or NUP153 or NUP214 or NUP210 or NUP42 or NUP54 or NUP58 or RANBP2 or NUP205 or NUP35 or NUP62CL or NUP62 or LENG9 | -